One subsystem of 1852362.3 (emmamglass/ProbioticsAndWomensHealth), a genome-scale metabolic model of Bacteroides ihuae: 4 reactions and 3 genes.
The model file names no subsystems; reactions are grouped by the subsystem or pathway that their identifiers have in BiGG, VMH, KEGG or MetaCyc, so a group may be only a fragment of its pathway.
Identifiers like pbj:VN24_21995 are KEGG genes, often of other species, which seem to stand in for this genome's matching genes.

reaction | equation | compartment | EC | gene rule | PMID
acetyl-CoA:2,4-diamino-6-nitrotoluene N-acetyltransferase | 2,4-Diamino-6-nitrotoluene + Acetyl-CoA → 4-Acetamido-2-amino-6-nitrotoluene + CoA | cytosol | 2.3.1.5 | pbj:VN24_21995 | -
rxn07804 | Trinitrotoluene + 2 NADPH + 2 H+ ⇌ 4-Hydroxylamino-2,6-dinitrotoluene + H2O + 2 NADP | cytosol | 1.-.-.- | poi:BOP93_21200 or ppn:Palpr_1235 | -
rxn07807 | 2 NADH + 2 H+ + Trinitrotoluene ⇌ H2O + 2 NAD + 4-Hydroxylamino-2,6-dinitrotoluene | cytosol | 1.-.-.- | poi:BOP93_21200 or ppn:Palpr_1235 | -
rxn07832 | 2 NADH + 2 H+ + Trinitrotoluene ⇌ 2-Hydroxylamino-4,6-dinitrotoluene + H2O + 2 NAD | cytosol | 1.-.-.- | poi:BOP93_21200 or ppn:Palpr_1235 | -

Subsystem: Nitrotoluene degradation